AGORA2 Mycobacterium abscessus subsp bolletii 50594: Respiration
Organism: Mycobacterium abscessus subsp bolletii 50594
26 reactions and 43 genes.
Reactions are grouped by the subsystem they have in other AGORA2 strains.

1. ATP synthase (four protons for one ATP), EC 3.6.3.14
   ADP [cytoplasm] + 4 H+ [extracellular] + phosphate [cytoplasm] → ATP [cytoplasm] + H2O [cytoplasm] + 3 H+ [cytoplasm]
   Genes: unknown genes and MASS_RS07550 and MASS_RS07545 and unknown genes and MASS_RS07535 and MASS_RS07540 and unknown gene

2. cytochrome-c oxidase (2 protons), EC 1.9.3.1
   2 Ferrocytochrome C + 2 H+ + 0.5 O2 → 2 Ferricytochrome c + H2O  (cytoplasm)
   Genes: MASS_RS10110 or MASS_RS13205 or MASS_RS16960 or MASS_RS05450 or MASS_RS10150

3. cytochrome-c oxidase (H+/e- = 2), EC 1.9.3.1
   2 Ferrocytochrome C [cytoplasm] + 6 H+ [cytoplasm] + 0.5 O2 [cytoplasm] → 2 Ferricytochrome c [cytoplasm] + H2O [cytoplasm] + 4 H+ [extracellular]
   Genes: unknown gene and MASS_RS10150 and (MASS_RS16960 or MASS_RS13205 or MASS_RS05450) and MASS_RS10110

4. cytochrome oxidase bd (ubiquinol-8: 2 protons), EC 1.10.3.14
   2 H+ [cytoplasm] + 0.5 O2 [cytoplasm] + Ubiquinol-8 [cytoplasm] → H2O [cytoplasm] + 2 H+ [extracellular] + Ubiquinone-8 [cytoplasm]
   Genes: 1303024.3.2663_17.peg or 1303024.3.2664_19.peg

5. FMNH2-dependent monooxygenase, EC 1.14.14.5
   Reduced FMN + Isethionic acid + O2 → FMN + glycolaldehyde + H2O + H+ + Sulfite  (cytoplasm)
   Genes: MASS_RS11100

6. FMNH2-dependent monooxygenase (methanesulfonate), EC 1.14.14.34, 1.14.14.5, 1.14.14.
   Reduced FMN + methanesulfonate + O2 → formaldehyde + FMN + H2O + H+ + Sulfite  (cytoplasm)
   Genes: MASS_RS11100

7. FMNH2-dependent monooxygenase (ethanesulfonate)
   ethanesulfonate + Reduced FMN + O2 → Acetaldehyde + FMN + H2O + H+ + Sulfite  (cytoplasm)
   Genes: MASS_RS11100

8. FMNH2-dependent monooxygenase (butanesulfonate), EC 1.14.14.5
   butanesulfonate + Reduced FMN + O2 → Butanal + FMN + H2O + H+ + Sulfite  (cytoplasm)
   Genes: MASS_RS11100

9. FMN-dependent monooxygenase (hexanesulfonate)
   Reduced FMN + hexanesulfonate + O2 → FMN + H2O + H+ + hexanal + Sulfite  (cytoplasm)
   Genes: MASS_RS11100

10. FMNH2-dependent monooxygenase (sulfoacetate)
   Reduced FMN + O2 + sulfoacetate → FMN + glyoxylate + H2O + H+ + Sulfite  (cytoplasm)
   Genes: MASS_RS11100

11. ferredoxin oxidoreductase, EC 1.18.1.2
   Reduced ferredoxin + NADP+ ⇌ Oxidized ferredoxin + H+ + NADPH  (cytoplasm)
   Genes: MASS_RS17885 or MASS_RS21145 or MASS_RS04835

12. hydrogenase (ubiquinone-8: 2 protons), EC 1.12.99.6
   Hydrogen [cytoplasm] + 2 H+ [cytoplasm] + Ubiquinone-8 [cytoplasm] → 2 H+ [extracellular] + Ubiquinol-8 [cytoplasm]
   Genes: unknown genes and MASS_RS13270

13. NADH dehydrogenase (ubiquinone-8 ), EC 1.6.5.3
   H+ + NADH + Ubiquinone-8 → NAD+ + Ubiquinol-8  (cytoplasm)
   Genes: MASS_RS05950 or MASS_RS21485 or MASS_RS12105

14. NADH dehydrogenase (ubiquinone-8 & 3.5 protons), EC 1.6.5.3
   4.5 H+ [cytoplasm] + NADH [cytoplasm] + Ubiquinone-8 [cytoplasm] → 3.5 H+ [extracellular] + NAD+ [cytoplasm] + Ubiquinol-8 [cytoplasm]
   Genes: MASS_RS10605 or (MASS_RS10695 and MASS_RS10720 and MASS_RS10655 and MASS_RS10665 and MASS_RS10715 and MASS_RS10710 and MASS_RS10680 and MASS_RS10685 and MASS_RS10690 and MASS_RS10700 and MASS_RS10725 and MASS_RS10650 and MASS_RS10705 and MASS_RS10660)

15. nitrite Reductase (NADH), EC 1.7.1.15
   5 H+ + 3 NADH + Nitrite → 2 H2O + 3 NAD+ + Ammonium  (cytoplasm)
   Genes: 1303024.3.3637_52.peg or 1303024.3.3638_49.peg

16. Nitrite reductase (NADP), EC 1.7.1.4
   5 H+ + 3 NADPH + Nitrite → 2 H2O + 3 NADP+ + Ammonium  (cytoplasm)
   Genes: 1303024.3.3637_52.peg or 1303024.3.3638_49.peg

17. Cytochrome oxidase, proton pump (Menaquinol), EC 1.10.3.12
   4 H+ [cytoplasm] + Menaquinol 8 [cytoplasm] + 0.5 O2 [cytoplasm] → H2O [cytoplasm] + 4 H+ [extracellular] + Menaquinone 8 [cytoplasm]
   Genes: 1303024.3.1096_6.peg or 1303024.3.2020_5.peg or 1303024.3.2021_8.peg or 1303024.3.2028_7.peg or 1303024.3.2651_6.peg or 1303024.3.3408_6.peg

18. NADH dehydrogenase (menaquinone-8 & 0 protons), EC 1.6.5.3
   H+ + Menaquinone 8 + NADH → Menaquinol 8 + NAD+  (cytoplasm)
   Genes: MASS_RS21485 or MASS_RS05950 or MASS_RS12105

19. cytochrome oxidase bd (menaquinol-8: 2 protons), EC 1.10.3.12
   2 H+ [cytoplasm] + Menaquinol 8 [cytoplasm] + 0.5 O2 [cytoplasm] → H2O [cytoplasm] + 2 H+ [extracellular] + Menaquinone 8 [cytoplasm]
   Genes: 1303024.3.2663_17.peg or 1303024.3.2664_19.peg

20. NADH dehydrogenase (menaquinone-8 & 2 protons), EC 1.6.5.3
   3 H+ [cytoplasm] + Menaquinone 8 [cytoplasm] + NADH [cytoplasm] → 2 H+ [extracellular] + Menaquinol 8 [cytoplasm] + NAD+ [cytoplasm]
   Genes: MASS_RS10605

21. Dimethyl sulfoxide reductase (Menaquinol 8), EC 1.8.5.3
   Dimethyl sulfoxide + Menaquinol 8 → Dimethyl sulfide + H2O + Menaquinone 8  (cytoplasm)
   Genes: unknown genes and MASS_RS10740

22. Trimethylamine N-oxide reductase (menaquinol 8), EC 1.6.6.9
   H+ + Menaquinol 8 + Trimethylamine N-oxide → H2O + Menaquinone 8 + trimethylamine  (cytoplasm)
   Genes: unknown gene and MASS_RS10740 and unknown gene

23. Dimethyl sulfoxide reductase (Demethylmenaquinol 8), EC 1.8.5.3
   2-Demethylmenaquinol 8 + Dimethyl sulfoxide → 2-Demethylmenaquinone 8 + Dimethyl sulfide + H2O  (cytoplasm)
   Genes: MASS_RS10740 and unknown genes

24. NADH dehydrogenase (demethylmenaquinone-8 & 2.8 protons), EC 1.6.5.3
   2-Demethylmenaquinone 8 [cytoplasm] + 3.8 H+ [cytoplasm] + NADH [cytoplasm] → 2-Demethylmenaquinol 8 [cytoplasm] + 2.8 H+ [extracellular] + NAD+ [cytoplasm]
   Genes: MASS_RS10605

25. Trimethylamine N-oxide reductase (demethylmenaquinol 8), EC 1.6.6.9
   2-Demethylmenaquinol 8 + H+ + Trimethylamine N-oxide → 2-Demethylmenaquinone 8 + H2O + trimethylamine  (cytoplasm)
   Genes: unknown genes and MASS_RS10740

26. NADH dehydrogenase (demethylmenaquinone-8 & 0 protons), EC 1.6.5.3
   2-Demethylmenaquinone 8 + H+ + NADH → 2-Demethylmenaquinol 8 + NAD+  (cytoplasm)
   Genes: MASS_RS05950 or MASS_RS21485 or MASS_RS12105